Diaphorobacter-nitroreducens (paromita98/RECONSTRUCTION-OF-GENOME-SCALE-METABOLIC-MODEL): 2,4,5-trichlorophenoxyacetate degradation
Organism: Diaphorobacter nitroreducens
4 reactions and 7 genes.

1. 3-oxoadipate:NAD+ oxidoreductase (rxn02141_c0), EC 1.3.1.32
   H+ + NADH + Maleylacetate → NAD + 3-Oxoadipate  (cytosol)
   Genes: NZ_CP016278_1_1146172_1147626 or NZ_CP016278_1_1242320_1243795 or NZ_CP016278_1_2094797_2096215 or NZ_CP016278_1_2209637_2208204 or NZ_CP016278_1_470053_468872 or NZ_CP016278_1_747386_745956

2. 3-oxoadipate:NADP+ oxidoreductase (rxn02142_c0), EC 1.3.1.32
   H+ + NADPH + Maleylacetate → NADP + 3-Oxoadipate  (cytosol)
   Genes: NZ_CP016278_1_1146172_1147626 or NZ_CP016278_1_1242320_1243795 or NZ_CP016278_1_2094797_2096215 or NZ_CP016278_1_2209637_2208204 or NZ_CP016278_1_470053_468872 or NZ_CP016278_1_747386_745956

3. 1,2,4-trihydroxybenzene:NAD oxidoreductase (rxn03699_c0), EC 1.6.5.7
   2 H+ + NADH + Hydroxybenzoquinone → NAD + Hydroxyquinol  (cytosol)
   Genes: NZ_CP016278_1_1425842_1425318

4. maleylacetate reductase (rxn16086_c0), EC 1.3.1.32
   H+ + NADH + 5-Methylmaleylacetate → NAD + 2-Methyl-3-oxoadipate  (cytosol)
   Genes: NZ_CP016278_1_1146172_1147626 or NZ_CP016278_1_1242320_1243795 or NZ_CP016278_1_2094797_2096215 or NZ_CP016278_1_2209637_2208204 or NZ_CP016278_1_470053_468872 or NZ_CP016278_1_747386_745956